One subsystem of AGORA2 Actinobacillus pleuropneumoniae S8, a genome-scale metabolic model of Actinobacillus pleuropneumoniae S8, version 2.01: 18 reactions and 5 genes.

- L-alanyl-L-aspartate + H2O <=> L-alanine + L-aspartate in the cytosol. Hydrolysis of L-alanyl-L-aspartate (EC 3.4.11.23), encoded by B838_RS0102040 or B838_RS0105765 or B838_RS0109490 or B838_RS0105105 or B838_RS0103360.
- L-alanyl-L-glutamine + H2O <=> L-alanine + L-glutamine in the cytosol. Hydrolysis of L-alanyl-L-glutamine (EC 3.4.11.23), encoded by B838_RS0102040 or B838_RS0105765 or B838_RS0109490 or B838_RS0105105 or B838_RS0103360.
- L-alanyl-L-glutamate + H2O <=> L-alanine + L-glutamate in the cytosol. Hydrolysis of L-alanyl-L-glutamate (EC 3.4.11.23), encoded by B838_RS0102040 or B838_RS0105765 or B838_RS0109490 or B838_RS0105105 or B838_RS0103360.
- L-alanylglycine + H2O <=> L-alanine + Glycine in the cytosol. Hydrolysis of L-alanylglycine (EC 3.4.11.23), encoded by B838_RS0102040 or B838_RS0105765 or B838_RS0109490 or B838_RS0105105 or B838_RS0103360.
- L-alanyl-L-histidine + H2O <=> L-alanine + L-histidine in the cytosol. Hydrolysis of L-alanyl-L-histidine (EC 3.4.11.23), encoded by B838_RS0102040 or B838_RS0105765 or B838_RS0109490 or B838_RS0105105 or B838_RS0103360.
- L-alanyl-L-leucine + H2O <=> L-alanine + L-leucine in the cytosol. Hydrolysis of L-alanyl-L-leucine (EC 3.4.11.23), encoded by B838_RS0102040 or B838_RS0105765 or B838_RS0109490 or B838_RS0105105 or B838_RS0103360.
- L-alanyl-L-threonine + H2O <=> L-alanine + L-threonine in the cytosol. Hydrolysis of L-alanyl-L-threonine (EC 3.4.11.23), encoded by B838_RS0102040 or B838_RS0105765 or B838_RS0109490 or B838_RS0105105 or B838_RS0103360.
- H2O + L-methionyl-L-alanine <=> L-alanine + L-methionine in the cytosol. Hydrolysis of L-methionyl-L-alanine (EC 3.4.11.23), encoded by B838_RS0102040 or B838_RS0105765 or B838_RS0109490 or B838_RS0105105 or B838_RS0103360.
- Glycyl-L-methionine + H2O <=> Glycine + L-methionine in the cytosol. Hydrolysis of Glycyl-L-methionine (EC 3.4.11.23), encoded by B838_RS0102040 or B838_RS0105765 or B838_RS0109490 or B838_RS0105105 or B838_RS0103360.
- Glycyl-L-asparagine + H2O <=> L-asparagine + Glycine in the cytosol. Hydrolysis of Glycyl-L-asparagine (EC 3.4.11.23), encoded by B838_RS0102040 or B838_RS0105765 or B838_RS0109490 or B838_RS0105105 or B838_RS0103360.
- Glycyl-L-aspartate + H2O <=> L-aspartate + Glycine in the cytosol. Hydrolysis of Glycyl-L-aspartate (EC 3.4.11.23), encoded by B838_RS0102040 or B838_RS0105765 or B838_RS0109490 or B838_RS0105105 or B838_RS0103360.
- Glycyl-L-glutamine + H2O <=> L-glutamine + Glycine in the cytosol. Hydrolysis of Glycyl-L-glutamine (EC 3.4.11.23), encoded by B838_RS0102040 or B838_RS0105765 or B838_RS0109490 or B838_RS0105105 or B838_RS0103360.
- Glycyl-L-glutamate + H2O <=> L-glutamate + Glycine in the cytosol. Hydrolysis of Glycyl-L-glutamate (EC 3.4.11.23), encoded by B838_RS0102040 or B838_RS0105765 or B838_RS0109490 or B838_RS0105105 or B838_RS0103360.
- Glycylleucine + H2O <=> Glycine + L-leucine in the cytosol. Hydrolysis of Glycylleucine (EC 3.4.11.2), encoded by B838_RS0102040 or B838_RS0105765 or B838_RS0109490 or B838_RS0105105 or B838_RS0103360.
- Glycylphenylalanine + H2O <=> Glycine + L-phenylalanine in the cytosol. Hydrolysis of Glycylphenylalanine (EC 3.4.11.2), encoded by B838_RS0102040 or B838_RS0105765 or B838_RS0109490 or B838_RS0105105 or B838_RS0103360.
- Glycylproline + H2O <=> Glycine + L-proline in the cytosol. Hydrolysis of Prolylglycine (EC 3.4.13.18), encoded by B838_RS0102040 or B838_RS0105765 or B838_RS0109490 or B838_RS0105105 or B838_RS0103360.
- Glycyl-L-tyrosine + H2O <=> Glycine + L-tyrosine in the cytosol. Hydrolysis of Glycyl-L-tyrosine (EC 3.4.11.23), encoded by B838_RS0102040 or B838_RS0105765 or B838_RS0109490 or B838_RS0105105 or B838_RS0103360.
- Gly-Cys + H2O => L-cysteine + Glycine in the cytosol. Gly-Cys aminopeptidase, encoded by B838_RS0102040 or B838_RS0105765 or B838_RS0109490 or B838_RS0105105 or B838_RS0103360.

Genes: B838_RS0102040, B838_RS0105765, B838_RS0109490, B838_RS0105105, B838_RS0103360

Subsystem: Peptide metabolism